37330.24 (emmamglass/ProbioticsAndWomensHealth): Biosynthesis of ansamycins
Organism: Nocardia nova
5 reactions and 8 genes.
The model file names no subsystems; reactions are grouped by the subsystem or pathway that their identifiers have in BiGG, VMH, KEGG or MetaCyc, so a group may be only a fragment of its pathway.
Gene identifiers with a prefix, such as ami:Amir_3182, appear to be sequence matches in KEGG and can belong to other species.

reaction | equation | compartment | EC | gene rule | PMID
rxn16697_c: S-adenosyl-L-methionine:N-demethylansamitocin-P-3 N-methyltransferase | N-demethyl-AP-3 + S-Adenosyl-L-methionine <-> C15003P3 + S-Adenosyl-homocysteine + H+ | cytosol | 2.1.1.- | ami:Amir_3182 or apre:CNX65_16190 | -
rxn38499_c: 1-deoxy-1-imino-D-erythrose 4-phosphate synthase | Aminofructose 6-phosphate + ribose-5-phosphate <-> Iminoerythrose 4-phosphate + Sedoheptulose7-phosphate | cytosol | 2.2.1.1 | apv:Apar_0129 or nno:NONO_c44500 or rfa:A3L23_04943 | -
rxn16699_c: carbamoyl-phosphate:ansamitocinoside-P-3 carbamoyltransferase | AGP-3 + Carbamoylphosphate <-> 4''-O-Carbamoyl ansamitocinoside P-3 + Phosphate | cytosol | 2.1.3.- | apre:CNX65_16245 | -
rxn16694_c: carbamoyl-phosphate:20-O-methyl-19-chloroproansamitocin carbamoyltransferase | 20-O-methyl-19-chloroproansamitocin + Carbamoylphosphate <-> N-desmethyl-4,5-desepoxy-maytansinol + Phosphate | cytosol | 2.1.3.- | apre:CNX65_16245 | -
rxn16695_c: R09854 | Isobutyryl-CoA + N-desmethyl-4,5-desepoxy-maytansinol <-> N-demethyl--4,5-desepoxy-ansamitocin P-3 + CoA | cytosol | - | ami:Amir_3191 or apre:CNX65_16235 | -